bin52.mdl (vicru93/Community-scale-metabolic-modelling-in-AD): Cysteine and methionine metabolism
Organism: an organism or community that the file does not name
8 reactions and 9 genes.
The model file names no subsystems; reactions are grouped by the subsystem or pathway that their identifiers have in BiGG, VMH, KEGG or MetaCyc, so a group may be only a fragment of its pathway.

reaction | equation | compartment | EC | gene rule | PMID
acetyl-CoA:L-serine O-acetyltransferase | Acetyl-CoA + L-Serine → CoA + O-Acetyl-L-serine | cytosol | 2.3.1.30 | bin52.fa_assembly.RAST.CDS.11_mRNA and bin52.fa_assembly.RAST.CDS.11 | -
O3-acetyl-L-serine:hydrogen-sulfide 2-amino-2-carboxyethyltransferase | H2S + O-Acetyl-L-serine → Acetate + L-Cysteine | cytosol | 2.5.1.47, 2.5.1.65 | bin52.fa_assembly.RAST.CDS.10_mRNA and bin52.fa_assembly.RAST.CDS.10 | -
L-Cysteine:2-oxoglutarate aminotransferase | 2-Oxoglutarate + L-Cysteine ⇌ L-Glutamate + Mercaptopyruvate | cytosol | 2.6.1.1, 2.6.1.3 | bin52.fa_assembly.RAST.CDS.860 | -
L-Cysteate:2-oxoglutarate aminotransferase | 2-Oxoglutarate + L-Cysteate ⇌ L-Glutamate + 3-Sulfopyruvate | cytosol | 2.6.1.1 | bin52.fa_assembly.RAST.CDS.860 | -
ATP:L-methionine S-adenosyltransferase | H2O + ATP + L-Methionine → Phosphate + PPi + S-Adenosyl-L-methionine + H+ | cytosol | 2.5.1.6 | bin52.fa_assembly.RAST.CDS.698_mRNA and bin52.fa_assembly.RAST.CDS.698 | -
L-methionine:oxidized-thioredoxin S-oxidoreductase | H2O + L-Methionine + trdox ⇌ L-Methionine S-oxide + trdrd | cytosol | 1.8.4.14, 1.8.4.13 | bin52.fa_assembly.RAST.CDS.819_mRNA and bin52.fa_assembly.RAST.CDS.819 | -
Methylthioadenosine methylthioribohydrolase | H2O + 5-Methylthioadenosine → 5-Methylthio-D-ribose + Adenine | cytosol | 3.2.2.9, 3.2.2.16 | - | -
S-Adenosyl-L-homocysteine homocysteinylribohydrolase | S-Adenosyl-homocysteine + H2O → S-Ribosylhomocysteine + Adenine | cytosol | 3.2.2.9 | - | -